A KEGG organism pathway
Organism: Mycobacterium tuberculosis variant bovis AF2122/97 (Prokaryotes > Bacteria > Actinomycetota > Mycobacterium)
Projected from a reference pathway through KEGG orthologs, so not all of it need apply to this organism.

Genes:
mpa (BQ2027_MB2139C): mycobacterial proteasome atpase mpa [K13527]
prcA (BQ2027_MB2133C): proteasome alpha subunit prca; assembles with beta subunit prcb. [K03432; EC 3.4.25.1]
prcB (BQ2027_MB2134C): proteasome beta subunit prcb; assembles with alpha subunit prca. [K03433; EC 3.4.25.1]

This pathway is Proteasome - Mycobacterium tuberculosis variant bovis AF2122/97.
KEGG pathway mbo03050
Class: Genetic Information Processing > Folding, sorting and degradation
